Path2Models BMID000000140458: Folate biosynthesis
Organism: Pseudomonas putida S16
28 reactions and 29 genes.
The model assigns no subsystems; reactions are grouped by the KEGG pathway of their KEGG reaction, so a group may be only a fragment of its pathway. Arrows are two-way because the pipeline did not curate directions.

1. dihydrofolate:NAD+ oxidoreductase, EC 1.5.1.3
   H(+) + NADH(2-) + folate <=> dihydrofolate(2-) + NAD(+)  (intracellular)
   Genes: PPS_4979

2. 5,6,7,8-tetrahydrofolate:NAD+ oxidoreductase, EC 1.5.1.3
   H(+) + NADH(2-) + dihydrofolate(2-) <=> (6S)-5,6,7,8-tetrahydrofolate + NAD(+)  (intracellular)
   Genes: PPS_4459 or PPS_4979

3. 5,6,7,8-tetrahydrofolate:NAD+ oxidoreductase, EC 1.5.1.3
   2 H(+) + 2 NADH(2-) + folate <=> (6S)-5,6,7,8-tetrahydrofolate + 2 NAD(+)  (intracellular)
   Genes: PPS_4979

4. 5,6,7,8-tetrahydrofolate:NADP+ oxidoreductase, EC 1.5.1.3
   H(+) + dihydrofolate(2-) + NADPH <=> NADP(+) + (6S)-5,6,7,8-tetrahydrofolate  (intracellular)
   Genes: PPS_4459 or PPS_4979 or MetaCyc_GH0R_4917_MONOMER

5. dihydrofolate:NADP+ oxidoreductase, EC 1.5.1.3
   H(+) + NADPH + folate <=> dihydrofolate(2-) + NADP(+)  (intracellular)
   Genes: PPS_4979

6. 7,8-dihydropteroate:L-glutamate ligase (ADP-forming), EC 6.3.2.12, 6.3.2.17
   H(+) + dihydrofolate(2-) + ADP + phosphate <=> ATP + L-glutamate + 7,8-dihydropteroate  (intracellular)
   Genes: PPS_1584 or MetaCyc_GH0R_1570_MONOMER

7. 2-amino-4-hydroxy-6-hydroxymethyl-7,8-dihydropteridine-diphosphate:4-aminobenzoate 2-amino-4-hydroxydihydropteridine-6-methenyltransferase, EC 2.5.1.15
   2-Amino-4-hydroxy-6-hydroxymethyl-7,8-dihydropteridine diphosphate + 4-aminobenzoate <=> diphosphate(3-) + 7,8-dihydropteroate  (intracellular)
   Genes: PPS_4563 or MetaCyc_GH0R_4505_MONOMER

8. 2-amino-4-hydroxy-6-hydroxymethyl-7,8-dihydropteridine:4-aminobenzoate 2-amino-4-hydroxydihydropteridine-6-methenyltransferase, EC 2.5.1.15
   H2O + 7,8-dihydropteroate <=> 4-aminobenzoate + 2-amino-6-(hydroxymethyl)-7,8-dihydropteridin-4-ol  (intracellular)
   Genes: PPS_4563

9. ATP:2-amino-4-hydroxy-6-hydroxymethyl-7,8-dihydropteridine 6'-pyrophosphotransferase, EC 2.7.6.3
   H(+) + 2-Amino-4-hydroxy-6-hydroxymethyl-7,8-dihydropteridine diphosphate + AMP <=> ATP + 2-amino-6-(hydroxymethyl)-7,8-dihydropteridin-4-ol  (intracellular)
   Genes: PPS_0389 or PPS_4542 or MetaCyc_GH0R_385_MONOMER or MetaCyc_GH0R_4484_MONOMER

10. 2-amino-4-hydroxy-6-(D-erythro-1,2,3-trihydroxypropyl)-7,8-dihydropteridine glycolaldehyde-lyase, EC 4.1.2.25
   7,8-dihydroneopterin <=> glycolaldehyde + 2-amino-6-(hydroxymethyl)-7,8-dihydropteridin-4-ol  (intracellular)
   Genes: PPS_0388 or MetaCyc_GH0R_384_MONOMER

11. 4-amino-4-deoxychorismate pyruvate-lyase, EC 4.1.3.38
   H(+) + pyruvate + 4-aminobenzoate <=> 4-amino-4-deoxychorismate(1-)  (intracellular)
   Genes: PPS_1550 or MetaCyc_GH0R_1536_MONOMER or MetaCyc_GH0R_1537_MONOMER

12. chorismate:L-glutamine aminotransferase, EC 2.6.1.85
   chorismate(2-) + L-glutamine zwitterion <=> 4-amino-4-deoxychorismate(1-) + L-glutamate  (intracellular)
   Genes: PPS_1911 or MetaCyc_GH0R_1891_MONOMER

13. Tetrahydrofolyl-[Glu](n):L-glutamate gamma-ligase (ADP-forming), EC 6.3.2.17
   Tetrahydrofolyl-[Glu](n) + ATP + L-glutamate <=> Tetrahydrofolyl-[Glu](n) + ADP + phosphate  (intracellular)
   Genes: PPS_1584

14. Tetrahydrofolate:L-glutamate gamma-ligase (ADP-forming), EC 6.3.2.17
   ATP + (6S)-5,6,7,8-tetrahydrofolate + L-glutamate <=> a tetrahydrofolate-glutamate + ADP + phosphate  (intracellular)
   Genes: PPS_1584

15. GTP 8,9-lyase (cyclic pyranopterin monophosphate-forming), EC 4.1.99.18
   H2O + GTP <=> diphosphate(3-) + cyclic pyranopterin monophosphate hydrate  (intracellular)
   Genes: PPS_1556 or PPS_3958 or PPS_4399

16. R09395
   cyclic pyranopterin monophosphate hydrate + 2 a sulfur acceptor <=> Molybdopterin  (intracellular)
   Genes: PPS_4397 or PPS_4398

17. R04638, EC 3.6.1.-, 3.6.1.n4
   H2O + 7,8-dihydroneopterin 3'-triphosphate(4-) <=> H(+) + diphosphate(3-) + 7,8-dihydroneopterin 3'-phosphate(2-)  (intracellular)

18. R04621, EC 3.6.1.-
   phosphate + 7,8-dihydroneopterin <=> 7,8-dihydroneopterin 3'-phosphate(2-) + H2O  (intracellular)

19. 5,6,7,8-tetrahydrofolate:NADP+ oxidoreductase, EC 1.5.1.3
   2 H(+) + 2 NADPH + folate <=> 2 NADP(+) + (6S)-5,6,7,8-tetrahydrofolate  (intracellular)
   Genes: PPS_4979

20. 7-aminomethyl-7-carbaguanine:NADP+ oxidoreductase, EC 1.7.1.13
   3 H(+) + 7-cyano-7-deazaguanine + 2 NADPH <=> 7-ammoniomethyl-7-deazaguanine + 2 NADP(+)  (intracellular)
   Genes: PPS_1727 or MetaCyc_GH0R_1709_MONOMER

21. GTP 8,9-hydrolase, EC 3.5.4.16
   H(+) + H2O + GTP <=> Formamidopyrimidine nucleoside triphosphate  (intracellular)
   Genes: PPS_1464

22. formamidopyrimidine nucleoside triphosphate amidohydrolase, EC 3.5.4.16
   H2O + Formamidopyrimidine nucleoside triphosphate <=> 2 H(+) + formate + triaminopyrimidine triphosphate  (intracellular)
   Genes: PPS_1464

23. 2,5-Diaminopyrimidine nucleoside triphosphate mutase, EC 3.5.4.16
   H(+) + triaminopyrimidine triphosphate <=> 2,5-Diamino-6-(5'-triphosphoryl-3',4'-trihydroxy-2'-oxopentyl)- amino-4-oxopyrimidine  (intracellular)
   Genes: PPS_1464

24. 2-Amino-4-hydroxy-6-(erythro-1,2,3-trihydroxypropyl) dihydropteridine triphosphate hydrolase, EC 3.5.4.16
   H(+) + H2O + 7,8-dihydroneopterin 3'-triphosphate(4-) <=> 2,5-Diamino-6-(5'-triphosphoryl-3',4'-trihydroxy-2'-oxopentyl)- amino-4-oxopyrimidine  (intracellular)
   Genes: PPS_1464

25. 7-carboxy-7-carbaguanine:ammonia ligase (ADP-forming), EC 6.3.4.20
   H(+) + H2O + 7-cyano-7-deazaguanine + ADP + phosphate <=> NH4(+) + ATP + 7-carboxy-7-deazaguanine  (intracellular)
   Genes: PPS_3991

26. 6-carboxy-5,6,7,8-tetrahydropterin ammonia-lyase, EC 4.3.99.3
   H(+) + 6-carboxy-5,6,7,8-tetrahydropterin <=> NH4(+) + 7-carboxy-7-deazaguanine  (intracellular)
   Genes: PPS_3992

27. 2-amino-4-hydroxy-6-(erythro-1,2,3-trihydroxypropyl) dihydropteridine triphosphate lyase, EC 4.2.3.12
   H(+) + triphosphate(4-) + 6-pyruvoyl-5,6,7,8-tetrahydropterin <=> H(+) + 7,8-dihydroneopterin 3'-triphosphate(4-)  (intracellular)
   Genes: PPS_1923

28. 7,8-dihydroneopterin 3'-triphosphate acetaldehyde-lyase (6-carboxy-5,6,7,8-tetrahydropterin and triphosphate-forming), EC 4.1.2.50
   H(+) + H2O + 7,8-dihydroneopterin 3'-triphosphate(4-) <=> 2 H(+) + 6-carboxy-5,6,7,8-tetrahydropterin + triphosphate(4-) + acetaldehyde  (intracellular)
   Genes: PPS_1923

Genes: PPS_4459, PPS_4979, MetaCyc_GH0R_4917_MONOMER, PPS_1911, MetaCyc_GH0R_1891_MONOMER, PPS_1550, MetaCyc_GH0R_1536_MONOMER, MetaCyc_GH0R_1537_MONOMER, PPS_1584, MetaCyc_GH0R_1570_MONOMER, PPS_4563, MetaCyc_GH0R_4505_MONOMER, PPS_0389, PPS_4542, MetaCyc_GH0R_385_MONOMER, MetaCyc_GH0R_4484_MONOMER, PPS_0388, MetaCyc_GH0R_384_MONOMER, PPS_1464, PPS_1923, PPS_1556, PPS_3958, PPS_4399, PPS_4397, PPS_4398, PPS_3992, PPS_3991, PPS_1727, MetaCyc_GH0R_1709_MONOMER